One subsystem of NP_bin_67_pep (JianfengLiu1/Biohydrogen_GEMs_iMeta), a genome-scale metabolic model of an organism or community that the file does not name: 12 reactions and 6 genes.
The model file names no subsystems; reactions are grouped by the subsystem or pathway that their identifiers have in BiGG, VMH, KEGG or MetaCyc, so a group may be only a fragment of its pathway.

1. N-Acetylneuraminate pyruvate-lyase, EC 2.5.1.56
   N-Acetyl-D-mannosamine + H2O + Phosphoenolpyruvate <-> N-Acetylneuraminate + Phosphate  (cytosol)

2. Murein D,D-carboxypeptidase (murein5p3p) (periplasm), EC 3.4.16.4
   H2O + Two linked disacharide pentapeptide and tripeptide murein units (uncrosslinked, middle of chain) -> D-Alanine + Two linked disacharide tetrapeptide and tripeptide murein units (uncrosslinked, middle of chain)  (periplasm)
   Genes: NP_bin_67_GM001564 or NP_bin_67_GM001890

3. Murein polymerizing transglycosylase
   2 Undecaprenyl-diphospho-N-acetylmuramoyl-(N-acetylglucosamine)-L-ala-D-glu-meso-2,6-diaminopimeloyl-D-ala-D-ala [cytosol] -> 2 H+ [cytosol] + Two linked disacharide pentapeptide murein units (uncrosslinked, middle of chain) [periplasm] + 2 Undecaprenyl diphosphate [cytosol]
   Genes: NP_bin_67_GM001164 or (NP_bin_67_GM000229 and NP_bin_67_GM001164) or (NP_bin_67_GM000686 and NP_bin_67_GM001164)

4. Murein crosslinking transpeptidase 1A:(A2pm->D-ala) (periplasm)
   Two linked disacharide pentapeptide murein units (uncrosslinked, middle of chain) -> D-Alanine + Two disacharide linked murein units, pentapeptide crosslinked tetrapeptide (A2pm->D-ala) (middle of chain)  (periplasm)
   Genes: NP_bin_67_GM001124

5. Murein D,D-carboxypeptidase (murein5px4p) (periplasm), EC 3.4.16.4
   H2O + Two disacharide linked murein units, pentapeptide crosslinked tetrapeptide (A2pm->D-ala) (middle of chain) -> D-Alanine + Two disacharide linked murein units, tetrapeptide corsslinked tetrapeptide (A2pm->D-ala) (middle of chain)  (periplasm)
   Genes: NP_bin_67_GM001564 or NP_bin_67_GM001890

6. Murein crosslinking transpeptidase 1B:(A2pm->A2pm) (periplasm)
   Two linked disacharide pentapeptide murein units (uncrosslinked, middle of chain) -> D-Alanyl-D-alanine + Two disacharide linked murein units, pentapeptide corsslinked tripeptide (A2pm->A2pm) (middle of chain)  (periplasm)
   Genes: NP_bin_67_GM001124

7. Murein D,D-carboxypeptidase (murein5p5p) (periplasm), EC 3.4.16.4
   H2O + Two linked disacharide pentapeptide murein units (uncrosslinked, middle of chain) -> D-Alanine + Two linked disacharide pentapeptide and tetrapeptide murein units (uncrosslinked, middle of chain)  (periplasm)
   Genes: NP_bin_67_GM001564 or NP_bin_67_GM001890

8. Murein D,D-carboxypeptidase (murein5p4p) (periplasm), EC 3.4.16.4
   H2O + Two linked disacharide pentapeptide and tetrapeptide murein units (uncrosslinked, middle of chain) -> D-Alanine + Two linked disacharide tetrapeptide murein units (uncrosslinked, middle of chain)  (periplasm)
   Genes: NP_bin_67_GM001564 or NP_bin_67_GM001890

9. Murein L,D-carboxypeptidase (murein4p4p) (periplasm), EC 3.4.17.13
   H2O + Two linked disacharide tetrapeptide murein units (uncrosslinked, middle of chain) -> D-Alanine + Two linked disacharide tetrapeptide and tripeptide murein units (uncrosslinked, middle of chain)  (periplasm)

10. Murein polymerizing transglycosylase 2 (three linked units)
   Two linked disacharide pentapeptide murein units (uncrosslinked, middle of chain) [periplasm] + Undecaprenyl-diphospho-N-acetylmuramoyl-(N-acetylglucosamine)-L-ala-D-glu-meso-2,6-diaminopimeloyl-D-ala-D-ala [cytosol] -> H+ [cytosol] + Three linked disacharide pentapeptide murein units (uncrosslinked, middle of chain) [periplasm] + Undecaprenyl diphosphate [cytosol]
   Genes: NP_bin_67_GM001164 or (NP_bin_67_GM000229 and NP_bin_67_GM001164) or (NP_bin_67_GM000686 and NP_bin_67_GM001164)

11. Murein crosslinking transpeptidase 1A:(A2pm->D-ala) (periplasm)
   Three linked disacharide pentapeptide murein units (uncrosslinked, middle of chain) -> 2 D-Alanine + Three disacharide linked murein units (pentapeptide crosslinked tetrapeptide (A2pm->D-ala) tetrapeptide corsslinked tetrapeptide (A2pm->D-ala)) (middle of chain)  (periplasm)
   Genes: NP_bin_67_GM001124

12. Murein D,D-carboxypeptidase (murein5px4px4p) (periplasm), EC 3.4.16.4
   H2O + Three disacharide linked murein units (pentapeptide crosslinked tetrapeptide (A2pm->D-ala) tetrapeptide corsslinked tetrapeptide (A2pm->D-ala)) (middle of chain) -> D-Alanine + Three disacharide linked murein units (tetrapeptide crosslinked tetrapeptide (A2pm->D-ala) & tetrapeptide corsslinked tetrapeptide (A2pm->D-ala)) (middle of chain)  (periplasm)
   Genes: NP_bin_67_GM001564 or NP_bin_67_GM001890

Genes: NP_bin_67_GM001124, NP_bin_67_GM001564, NP_bin_67_GM001890, NP_bin_67_GM001164, NP_bin_67_GM000229, NP_bin_67_GM000686

Subsystem: Murein Biosynthesis